Leuconostoc citreum 1300 LCIT 132 3537 30873 (ModelSEED/AGORA2_models): genome-scale metabolic model of Leuconostoc citreum
File Leuconostoc_citreum_1300_LCIT_132_3537_30873.xml in the GitHub repository ModelSEED/AGORA2_models.

The model has 920 reactions, 870 metabolites and 517 genes. Metabolites by compartment: cytoplasm 756, extracellular 114.
The model file names no subsystems; reactions are grouped by the subsystem or pathway that their identifiers have in BiGG, VMH, KEGG or MetaCyc, so a group may be only a fragment of its pathway.

Subsystems (reactions, genes):
- Exchange/demand reaction: 127, 111
- Glycerophospholipid metabolism: 102, 11
- Fatty acid synthesis: 67, 5
- Cofactor and Prosthetic Group Biosynthesis: 62, 38
- Transport: 62, 64
- Transport, extracellular: 58, 35
- Cell Envelope Biosynthesis: 43, 20
- Nucleotide Salvage Pathway: 38, 24
- Alternate Carbon Metabolism: 31, 30
- Cell wall biosynthesis: 28, 11
- Glycolysis / Gluconeogenesis: 19, 19
- Arginine and proline metabolism: 18, 23
- Purine and Pyrimidine Biosynthesis: 18, 23
- Peptide metabolism: 15, 2
- Pentose phosphate pathway: 15, 11
- Tyrosine, Tryptophan, and Phenylalanine Metabolism: 12, 16
- Pyrimidine synthesis: 12, 2
- Pyruvate metabolism: 10, 13
- Oxidative Phosphorylation: 10, 12
- Folate Metabolism: 10, 9
- Nucleotide interconversion: 8, 6
- Reactions with no subsystem: 8, 8
- Methionine Metabolism: 7, 5
- Alanine and Aspartate Metabolism: 5, 10
- Threonine and Lysine Metabolism: 5, 5
- Purine metabolism: 4, 6
- Fructose and mannose metabolism: 4, 6
- Galactose metabolism: 4, 8
- Peptidoglycan Metabolism: 4, 3
- Valine, leucine, and isoleucine metabolism: 4, 2
- Starch and sucrose metabolism: 4, 2
- Amino Acid Metabolism: 3, 3
- Membrane Lipid Metabolism: 3, 4
- Butanoate metabolism: 3, 4
- Nucleotide Metabolism: 3, 4
- Methionine and cysteine metabolism: 3, 3
- Cysteine Metabolism: 3, 3
- Glycine, serine, alanine, and threonine metabolism: 3, 4
- Squalene and cholesterol synthesis: 3, 3
- COA SYNTHESIS: 3, 4
- Cholesterol metabolism: 3, 3
- Terpenoid backbone biosynthesis: 3, 1
- Histidine metabolism: 3, 4
- TETRAHYDROBIOPTERIN METABOLISM: 3, 1
- Purine catabolism: 2, 5
- Energy Production and Conversion: 2, 4
- Pyrimidine metabolism: 2, 2
- Folate biosynthesis: 2, 2
- Riboflavin metabolism: 2, 2
- Citric Acid Cycle: 2, 0
- Teichoic acid biosynthesis: 2, 1
- Purine synthesis: 2, 2
- Glutathione metabolism: 2, 1
- Glycine and Serine Metabolism: 2, 2
- Lipopolysaccharide biosynthesis: 2, 4
- Anaplerotic Reactions: 2, 2
- Inositol phosphate metabolism: 2, 1
- NAD Metabolism: 2, 2
- Valine, leucine and isoleucine degradation: 2, 0
- Thiamine metabolism: 2, 2
- Glyoxylate and dicarboxylate metabolism: 2, 1
- Aminosugar metabolism: 2, 1
- Benzoate degradation: 1, 1
- Pentose and glucuronate interconversions: 1, 1
- Carbohydrate Metabolism: 1, 1
- Pyruvate Met: 1, 1
- Other Amino Acid Metabolism: 1, 1
- Respiration: 1, 5
- Biotin metabolism: 1, 4
- Aminobenzoate degradation: 1, 1
- Transport, Inner Membrane: 1, 3
- Redox Metabolism: 1, 2
- Lysine biosynthesis: 1, 1
- Vitamins and Cofactor Biosynthesis: 1, 1
- Porphyrin and chlorophyll metabolism: 1, 1
- N-Glycan biosynthesis: 1, 1
- Glutamate metabolism: 1, 1
- Peptidoglycan biosynthesis: 1, 1
- Alternate Carbon and Nitrogen source, Dipeptide Metabolism: 1, 2
- Nitrogen metabolism: 1, 1
- Amino acids and related molecules: 1, 1
- Lysine metabolism: 1, 0
- Nucleotides and nucleic acids: 1, 1
- Nicotinate and nicotinamide metabolism: 1, 1
- Gluconeogenesis: 1, 1
- CoA Biosynthesis: 1, 1
- LIPOATE METABOLISM: 1, 1
- PEP-dependent transporter: 1, 1
- Ubiquinone and other terpenoid-quinone biosynthesis: 1, 1
- Plant polysaccharide degradation: 1, 3
- Cofactor and Prosthetic Group Metabolism: 1, 1
- Sulfur metabolism: 1, 2
- Aminosugars metabolism: 1, 2